reduced_model_S40 (LewisLabUCSD/iCHO3K): ARACHIDONIC ACID METABOLISM
Organism: an organism or community that the file does not name
13 reactions and 17 genes.

- 2 reduced glutathione + 5-hydroperoxy-6-trans-8,11,14-cis-eicosatetraenoate ⇌ h2o + oxidized glutathione + 5(s)-hete in the cytosol. GapFill-R07034, encoded by Gpx2 or Gpx7 or Gpx3 or Gpx6 or Gpx5 or Gpx1 or Gpx8.
- o2 + 2 5(s)-hete → 2 5,15-dihete in the cytosol. RE3475, encoded by Alox15.
- NADP+ + 5(s)-hete ⇌ H+ + NADPH + 5-oxo-(6e,8z,11z,14z)-eicosatetraenoic acid in the cytosol. RE3476, encoded by Chcr2 or LOC100752270 or Chcr1.
- NADP+ + 5,12-dihydroxy-6,8,10,14-eicosatetraenoic acid ⇌ H+ + NADPH + 5-oxo-(6e,8z,11z,14z)-eicosatetraenoic acid in the cytosol. Carbonyl Reductase (NADPH), encoded by LOC100771290 or Cbr3.
- o2 + 2 5-oxo-(6e,8z,11z,14z)-eicosatetraenoic acid → 2 5-oxo-12(s)-hydroxy-eicosa-6e,8z,10e,14z-tetraenoate in the cytosol. RE3526, encoded by Alox12.
- NADP+ + 5,12-dihydroxy-6,8,10,14-eicosatetraenoic acid ⇌ H+ + NADPH + 5-oxo-12(s)-hydroxy-eicosa-6e,8z,10e,14z-tetraenoate in the cytosol. RE3470, encoded by Chcr2 or LOC100752270 or Chcr1.
- o2 + arachidonic acid → 12(S)-HPETE in the endoplasmic reticulum. Arachidonate:Oxygen 12-Oxidoreductase, encoded by Alox12.
- 12(S)-HPETE ⇌ (5z,9e,14z)-(8xi,11r,12s)-11,12-epoxy-8-hydroxyicosa-5,9,14-trienoate in the endoplasmic reticulum. Glutathione Peroxidase, encoded by Gpx7 or Prdx6 or Gpx8 or Gpx4 or Gpx2 or Gpx6 or Gpx3 or Gpx5 or Gpx1.
- o2 + arachidonic acid → 12(S)-HPETE in the peroxisome. Arachidonate:Oxygen 12-Oxidoreductase, encoded by Alox12.
- 12(S)-HPETE ⇌ (5z,9e,14z)-(8xi,11r,12s)-11,12-epoxy-8-hydroxyicosa-5,9,14-trienoate in the peroxisome. Glutathione Peroxidase, encoded by Gpx7 or Prdx6 or Gpx8 or Gpx4 or Gpx2 or Gpx6 or Gpx3 or Gpx5 or Gpx1.
- 12(S)-HPETE ⇌ (5z,9e,14z)-(8xi,11r,12s)-11,12-epoxy-8-hydroxyicosa-5,9,14-trienoate in the cytosol. RE3520, encoded by Gpx4.
- 12(S)-HPETE ⇌ (5z,9e,14z)-(8xi,11r,12s)-11,12-epoxy-8-hydroxyicosa-5,9,14-trienoate in the extracellular space. RE3520, encoded by Gpx5 or Gpx6 or Gpx7 or Gpx3.
- NAD+ + prostaglandin f2alpha ⇌ H+ + NADH + 15-keto-prostaglandin f2a in the cytosol. Formation of 15-Keto-Prostaglandin F2A, encoded by Hpgd.

Genes: Gpx2, Gpx7, Gpx3, Gpx6, Gpx5, Gpx1, Gpx8, LOC100771290, Cbr3, Alox12, Prdx6, Gpx4, Chcr2, LOC100752270, Chcr1, Alox15, Hpgd